Pseudomonas putida KT2440 (matthiaskoenig/cy3sbml): Phenylacetyl-CoA pathway
Organism: Pseudomonas putida KT2440
6 reactions and 13 genes.

reaction | equation | compartment | EC | gene rule | PMID
Phenylacetic acid transport via outer membrane porin | Phenylacetic acid [extracellular space] <=> Phenylacetic acid [periplasm] | several | - | PP_3271 | -
Phenylacetic acid transport via sodium symport MSF | Sodium [periplasm] + Phenylacetic acid [periplasm] <=> Sodium [cytosol] + Phenylacetic acid [cytosol] | several | - | PP_3272 | -
Phenylacetate-CoA ligase | ATP + Coenzyme A + Phenylacetic acid <=> AMP + Phenylacetyl-CoA + Diphosphate | cytosol | 6.2.1.30 | PP_3279 | -
Phenylacetyl-CoA oxygenase/reductase | Hydrogen + O2 + Phenylacetyl-CoA => 1,2-Dihydroxy-1,2-dihydrophenylacetyl-CoA | cytosol | - | PP_3278 and PP_3275 and PP_3274 and PP_3277 and PP_3276 | -
1,2-Dihydroxy-1,2-dihydrophenylacetyl-CoA Hydratase/Isomerase/Ketothiolase complex | 1,2-Dihydroxy-1,2-dihydrophenylacetyl-CoA + Coenzyme A + 2 H2O => (3S)-3-Hydroxyadipyl-CoA + Acetyl-CoA + Hydrogen + H+ | cytosol | - | PP_3283 and PP_3280 and PP_3270 | -
3-hydroxyadipyl-CoA dehydrogenase | (3S)-3-Hydroxyadipyl-CoA => Hydrogen + 3-Oxoadipyl-CoA | cytosol | - | PP_3284 and PP_3282 | -

Genes: PP_3283, PP_3280, PP_3270, PP_3284, PP_3282, PP_3279, PP_3272, PP_3271, PP_3278, PP_3275, PP_3274, PP_3277, PP_3276